C5-Branched dibasic acid metabolism in Escherichia coli str. K-12 substr. MDS42
Subsystem of Path2Models BMID000000142390, a genome-scale metabolic model of Escherichia coli str. K-12 substr. MDS42. It holds 5 reactions and 10 genes.
The model assigns no subsystems; reactions are grouped by the KEGG pathway of their KEGG reaction, so a group may be only a fragment of its pathway. Arrows are two-way because the pipeline did not curate directions.

- H2O + citraconate(2-) <=> D-erythro-3-methylmalate(2-) in the intracellular. R03898 (EC 4.2.1.35), encoded by ECMDS42_0065 or ECMDS42_0066.
- NADH(2-) + CO(2) + 2-oxobutanoate <=> D-erythro-3-methylmalate(2-) + NAD(+) in the intracellular. (2R,3S)-3-methylmalate:NAD+ oxidoreductase (EC 1.1.1.85, 1.1.1.n5), encoded by ECMDS42_0067.
- H2O + citraconate(2-) <=> D-citramalate(2-) in the intracellular. (R)-2-Methylmalate hydro-lyase (EC 4.2.1.35), encoded by ECMDS42_0065 or ECMDS42_0066.
- H(+) + 2 pyruvate <=> CO(2) + 2-acetyllactate in the intracellular. pyruvate:pyruvate acetaldehydetransferase (decarboxylating) (EC 2.2.1.6, 4.1.3.18), encoded by ECMDS42_0071 or ECMDS42_0072 or ECMDS42_3105 or ECMDS42_3106 or ECMDS42_3207.
- CoA + itaconate(2-) + ATP <=> itaconyl-CoA(5-) + ADP + phosphate in the intracellular. Itaconate:CoA ligase (ADP-forming) (EC 6.2.1.5), encoded by ECMDS42_0577 or ECMDS42_0578.